Geobacter (QCSB/FEM_GEM): Central Metabolism
Organism: Geobacter sulfurreducens PCA
3 reactions and 3 genes.
The model file names no subsystems; reactions are grouped by the subsystem or pathway that their identifiers have in BiGG, VMH, KEGG or MetaCyc, so a group may be only a fragment of its pathway.

1. mercury(II) reductase (HGR)
   NADPH + Mercury (charged +2) <-> H+ + NADP+ + Mercury (uncharged)  (cytosol)
   Genes: GSU3424

2. pyruvate synthase (POR)
   CoA + Pyruvate + ferrodoxin (oxidized form 4:2) <-> H+ + CO2 + Acetyl-CoA + ferrodoxin (reduced form 4:2)  (cytosol)
   Genes: GSU2052_or_GSU2053_or_GSU0097_or_GSU1859_or_GSU1860_or_GSU1861_or_GSU1862

3. pyruvate phosphate dikinase (PPDK), EC 2.7.9.1
   ATP + Phosphate + Pyruvate -> H+ + AMP + Diphosphate + Phosphoenolpyruvate  (cytosol)
   Genes: GSU0580

Genes: GSU3424, GSU2052_or_GSU2053_or_GSU0097_or_GSU1859_or_GSU1860_or_GSU1861_or_GSU1862, GSU0580